Glycerolipid metabolism in Staphylococcus haemolyticus
Subsystem of Staphylococcus_haemolyticus (RamanLab/Metabolic-Modelling-of-the-ISS-Microbiome), a genome-scale metabolic model of Staphylococcus haemolyticus. It holds 3 reactions and 4 genes.
The model file names no subsystems; reactions are grouped by the subsystem or pathway that their identifiers have in BiGG, VMH, KEGG or MetaCyc, so a group may be only a fragment of its pathway.

reaction | equation | compartment | EC | gene rule | PMID
rxn00615_c0: ATP:glycerol 3-phosphotransferase | ATP + Glycerol <-> ADP + H+ + Glycerol-3-phosphate | cytosol | 2.7.1.30 | AV904_RS04635 | -
rxn00763_c0: Glycerol:NAD+ oxidoreductase | NAD + Glycerol <-> NADH + H+ + D-Glyceraldehyde | cytosol | 1.1.1.21, 1.1.1.-, 1.1.1.1, 1.1.1.72 | AV904_RS10750 | -
rxn01286_c0: D-Glyceraldehyde:NAD+ oxidoreductase | H2O + NAD + D-Glyceraldehyde -> NADH + 2 H+ + Glycerate | cytosol | 1.2.1.3 | AV904_RS07615 and AV904_RS08185 | -